One subsystem of 2015_09_22_model (marichards/methanococcus), a genome-scale metabolic model of an organism or community that the file does not name: 8 reactions and 7 genes.

- NH3 + Chorismate -> H+ + H2O + Pyruvate + Anthranilate in the cytosol. Chorismate pyruvate-lyase (amino-accepting) (EC 4.1.3.27), encoded by mmp1006 and mmp1005.
- PRPP + Anthranilate -> PPi + N-5-phosphoribosyl-anthranilate in the cytosol. N-(5-Phospho-D-ribosyl)anthranilate:pyrophosphate (EC 2.4.2.18), encoded by mmp1007.
- N-5-phosphoribosyl-anthranilate <-> 1-(2-carboxyphenylamino)-1-deoxyribulose 5-phosphate in the cytosol. N-(5-Phospho-beta-D-ribosyl)anthranilate ketol-isomerase (EC 5.3.1.24), encoded by mmp1004.
- H+ + 1-(2-carboxyphenylamino)-1-deoxyribulose 5-phosphate -> CO2 + H2O + Indoleglycerol phosphate in the cytosol. 1-(2-Carboxyphenylamino)-1-deoxy-D-ribulose-5-phosphate (EC 4.1.1.48), encoded by mmp1008.
- Indoleglycerol phosphate <-> Glyceraldehyde3-phosphate + indol in the cytosol. (1S,2R)-1-C-(indol-3-yl)glycerol 3-phosphate (EC 4.1.2.8, 4.2.1.20), encoded by mmp1002 and mmp1003.
- L-Serine + indol -> H2O + L-Tryptophan in the cytosol. L-Serine hydro-lyase (adding indoleglycerol-phosphate) (EC 4.2.1.20), encoded by mmp1002 and mmp1003.
- L-Serine + Indoleglycerol phosphate -> H2O + Glyceraldehyde3-phosphate + L-Tryptophan in the cytosol. L-Serine hydro-lyase (adding indoleglycerol-phosphate) (EC 4.2.1.20), encoded by mmp1002 and mmp1003.
- L-Glutamine + Chorismate -> H+ + L-Glutamate + Pyruvate + Anthranilate in the cytosol. Chorismate pyruvate-lyase (amino-accepting) (EC 4.1.3.27), encoded by mmp1006 and mmp1005.

Genes: mmp1002, mmp1003, mmp1008, mmp1006, mmp1005, mmp1004, mmp1007

Subsystem: Tryptophan Synthesis